Glycine, serine, alanine, and threonine metabolism in Streptococcus agalactiae NEM316
Subsystem of AGORA2 Streptococcus agalactiae NEM316, a genome-scale metabolic model of Streptococcus agalactiae NEM316, version 2.01. It holds 17 reactions and 18 genes.

reaction | equation | compartment | EC | gene rule | PMID
O3-Acetyl-L-serine acetate-lyase (adding 3,4-dihydroxypyridin-1-yl) | 3,4-Dihydroxypyridine + O-Acetyl-L-serine <-> 3-(3,4-Dihydroxypyridin-1-yl)-L-alanine + Acetate + 2 H+ | cytosol | - | WP_000262522.1 or GBS_RS06550 | -
aspartate kinase, irreversible | L-aspartate + ATP -> 4-Phospho-L-aspartate + ADP | cytosol | - | 211110.3.339.peg | -
aspartate-semialdehyde dehydrogenase | L-Aspartate 4-semialdehyde + NADP+ + phosphate <-> 4-Phospho-L-aspartate + H+ + NADPH | cytosol | 1.2.1.11 | 211110.3.1116_2.peg | -
choline dehydrogenase | Choline + NAD+ -> betaine aldehyde + H+ + NADH | cytosol | 1.1.1.-, 1.1.1.1 | GBS_RS00435 or WP_001200716.1 or GBS_RS00440 | -
glycine cleavage complex | S-Aminomethyldihydrolipoylprotein + 5,6,7,8-Tetrahydrofolate -> Dihydrolipolprotein + 5,10-Methylenetetrahydrofolate + Ammonium | cytosol | 2.1.2.10 | GBS_RS00305 or WP_000685109.1 | -
Glycine Hydroxymethyltransferase, Reversible | L-serine + 5,6,7,8-Tetrahydrofolate <-> Glycine + H2O + 5,10-Methylenetetrahydrofolate | cytosol | 2.1.2.1 | 211110.3.1135.peg | -
Threonine Aldolase | L-threonine <-> Acetaldehyde + Glycine | cytosol | 4.1.2.5 | 211110.3.1843.peg | -
glycerate dehydrogenase | H+ + 3-hydroxypyruvate + NADH <-> D-glycerate + NAD+ | cytosol | 1.1.1.29 | GBS_RS09630 or GBS_RS09630 or GBS_RS09630 | -
Glycerate dehydrogenase (NADP) | H+ + 3-hydroxypyruvate + NADPH <-> D-glycerate + NADP+ | cytosol | 1.1.1.79, 1.1.1.81 | GBS_RS09630 or GBS_RS09630 | -
homoserine dehydrogenase (NADH) | L-homoserine + NAD+ <-> L-Aspartate 4-semialdehyde + H+ + NADH | cytosol | 1.1.1.3 | 211110.3.1217.peg | -
homoserine dehydrogenase (NADPH) | L-homoserine + NADP+ <-> L-Aspartate 4-semialdehyde + H+ + NADPH | cytosol | 1.1.1.3 | 211110.3.1217.peg | -
homoserine kinase | ATP + L-homoserine -> ADP + H+ + O-phosphonato-L-homoserine(2-) | cytosol | 2.7.1.39 | 211110.3.1216_6.peg | -
Threonine Synthase | H2O + O-phosphonato-L-homoserine(2-) -> phosphate + L-threonine | cytosol | 4.2.3.1 | 211110.3.55.peg | -
L-Threonine Deaminase | L-threonine -> 2-Oxobutanoate + Ammonium | cytosol | 4.3.1.19 | - | -
3-Phospho-D-glycerateNAD+ 2-oxidoreductase | 3-Phospho-D-glycerate + NAD+ <-> 3-phosphonatooxypyruvate(3-) + H+ + NADH | cytosol | 1.1.1.95 | 211110.3.1657.peg | -
Phosphoserine Transaminase | 3-phosphonatooxypyruvate(3-) + L-glutamate -> 2-Oxoglutarate + O-Phospho-L-serine | cytosol | 2.6.1.52 | 211110.3.1659_2.peg | -
Phosphoserine Phosphatase (L-Serine) | H2O + O-Phospho-L-serine -> phosphate + L-serine | cytosol | 3.1.3.3 | 211110.3.623_4.peg | -